Organism: Bacteroides massiliensis
Category: Metabolite Pathway / Metabolic
Propagated by homology from SMP0000847

Description
Glycolic acid is introduced into the cytoplasm through either a glycolate / lactate:H+ symporter or a acetate / glycolate transporter. Once inside, glycolic acid reacts with an oxidized electron-transfer flavoprotein through a glycolate oxidase resulting in a reduced acceptor and glyoxylic acid. Glyoxylic acid can also be obtained from the introduction of glyoxylic acid. It can also be obtained from the metabolism of (S)-allantoin. S-allantoin is introduced into the cytoplasm through a purine and pyrimidine transporter(allantoin specific). Once inside, the compound reacts with water through a allantoinase resulting in hydrogen ion and allantoic acid. Allantoic acid then reacts with water and hydrogen ion through a allantoate amidohydrolase resulting in a carbon dioxide, ammonium and S-ureidoglycine. The latter compound reacts with water through a S-ureidoglycine aminohydrolase resulting in ammonium and S-ureidoglycolic acid which in turn reacts with a Ureidoglycolate lyase resulting in urea and glyoxylic acid. Glyoxylic acid can either be metabolized into L-malic acid by a reaction with acetyl-CoA and Water through a malate synthase G which also releases hydrogen ion and Coenzyme A. L-malic acid is then incorporated into the TCA cycle. Glyoxylic acid can also be metabolized by glyoxylate carboligase, releasing a carbon dioxide and tartronate semialdehyde. The latter compound is then reduced by an NADH driven tartronate semialdehyde reductase 2 resulting in glyceric acid. Glyceric acid is phosphorylated by a glycerate kinase 2 resulting in a 3-phosphoglyceric acid. This compound is then integrated into various other pathways: cysteine biosynthesis, serine biosynthesis and glycolysis and pyruvate dehydrogenase.

Pathway: Glycolate and Glyoxylate Degradation (SMP0411554)